One subsystem of AGORA 1.03 Lactobacillus plantarum WCFS1, a genome-scale metabolic model of Lactobacillus plantarum WCFS1: 16 reactions and 7 genes.

- Biotinyl-5-AMP + Diphosphate → ATP + Biotin + H+ in the cytosol. biotin-[acetyl-CoA-carboxylase] ligase, irreversible, encoded by 220668.9.peg.287 or 220668.9.peg.726.
- Holocarboxylase (biotin covalent bound to Lys residue of apoC) + ATP + Bicarbonate → ADP + Carboxybiotin-carboxyl-carrier protein + H+ + phosphate in the cytosol. biotin-carboxyl-carrier-protein:carbon-dioxide ligase (ADP-forming), encoded by (220668.9.peg.1415 and 220668.9.peg.1417) or 220668.9.peg.287 or 220668.9.peg.287 or 220668.9.peg.306 or (220668.9.peg.493 and 220668.9.peg.494) or 220668.9.peg.726 or 220668.9.peg.726.
- S-Adenosyl-L-methionine + Malonyl-CoA → S-Adenosyl-L-homocysteine + Malonyl-CoA methyl ester in the cytosol. Malonyl-CoA methyltransferase BioC, no gene assigned.
- H+ + Malonyl-[acyl-carrier protein] + Malonyl-CoA methyl ester → 3-ketoglutaryl-ACP methyl ester + CO2 + CoA in the cytosol. Malonyl-CoA condensation catalyzed by FabH, no gene assigned.
- 3-ketoglutaryl-ACP methyl ester + H+ + NADPH → 3-hydroxyglutaryl-ACP methyl ester + NADP+ in the cytosol. 3-ketoacyl-ACP-reductase (FabG), no gene assigned.
- 3-hydroxyglutaryl-ACP methyl ester → Enoylglutaryl-ACP methyl ester + H2O in the cytosol. 3-hydroxyacyl-ACP-dehydratase (FabZ), no gene assigned.
- Enoylglutaryl-ACP methyl ester + H+ + NADPH → Glutaryl-ACP methyl ester + NADP+ in the cytosol. Enoyl-ACP-reductase (FabI), no gene assigned.
- Glutaryl-ACP methyl ester + H+ + Malonyl-[acyl-carrier protein] → 3-ketopimeloyl-ACP methyl ester + acyl carrier protein + CO2 in the cytosol. Glutaryl-ACP condensation catalyzed by FabB or FabF, no gene assigned.
- 3-ketopimeloyl-ACP methyl ester + H+ + NADPH → 3-hydroxypimeloyl-ACP methyl ester + NADP+ in the cytosol. 3-ketoacyl-ACP-reductase (FabG), no gene assigned.
- 3-hydroxypimeloyl-ACP methyl ester → Enoylpimeloyl-ACP methyl ester + H2O in the cytosol. 3-hydroxyacyl-ACP-dehydratase (FabZ), no gene assigned.
- Enoylpimeloyl-ACP methyl ester + H+ + NADPH → NADP+ + Pimeloyl-ACP methyl ester in the cytosol. Enoyl-ACP-reductase (FabI), no gene assigned.
- H2O + Pimeloyl-ACP methyl ester → H+ + methanol + Pimeloyl-ACP in the cytosol. Cleavage of ester from pimeloyl-ACP methyl ester (BioH), no gene assigned.
- L-alanine + H+ + Pimeloyl-ACP ⇌ 8-Amino-7-oxononanoate + acyl carrier protein + CO2 in the cytosol. 8-amino-7-oxononanoate synthase (pimeloyl-ACP) (EC 2.3.1.47), no gene assigned.
- 8-Amino-7-oxononanoate + S-Adenosyl-L-methionine ⇌ S-Adenosyl-4-methylthio-2-oxobutanoate + 7,8-Diaminononanoate in the cytosol. adenosylmethionine-8-amino-7-oxononanoate transaminase (EC 2.6.1.62), no gene assigned.
- ATP + CO2 + 7,8-Diaminononanoate → ADP + Dethiobiotin + 3 H+ + phosphate in the cytosol. dethiobiotin synthase (EC 6.3.3.3), no gene assigned.
- S-Adenosyl-L-methionine + Dethiobiotin + Sulfur → Biotin + 5-Deoxyadenosine + H+ + L-methionine in the cytosol. Biotin synthase (EC 2.8.1.6), no gene assigned.

Subsystem: Biotin metabolism